One subsystem of AGORA2 Staphylococcus aureus subsp aureus 21318, a genome-scale metabolic model of Staphylococcus aureus subsp aureus 21318, version 2.01: 4 reactions and 3 genes.

reaction | equation | compartment | EC | gene rule | PMID
Aminobutyraldehyde Dehydrogenase | 4-Aminobutanal + H2O + NAD+ -> 4-Aminobutanoate + 2 H+ + NADH | cytosol | 1.2.1.-, 1.2.1.19, 1.2.1.3 | SA21318_1026 or SA21318_2558 | -
4-Aminobutyraldehyde:nad[c]+ oxidoreductase | 4-Aminobutanal + H2O + NADP+ <-> 4-Aminobutanoate + 2 H+ + NADPH | cytosol | 1.2.1.3 | SA21318_2558 or SA21318_1026 | -
Aspartate 1-Decarboxylase | L-aspartate + H+ -> beta-alanine + CO2 | cytosol | 4.1.1.11, 4.1.1.15 | 904763.3.686.peg | -
Beta-Aminopropion Aldehyde:NAD+ Oxidoreductase | beta-Aminopropion aldehyde + H2O + NAD+ -> beta-alanine + 2 H+ + NADH | cytosol | - | SA21318_2558 or SA21318_1026 | -

Subsystem: Beta-alanine metabolism